One subsystem of AGORA2 Streptococcus pneumoniae INV200, a genome-scale metabolic model of Streptococcus pneumoniae INV200, version 2.01: 123 reactions and 15 genes.

1. 14-methyl-hexa-decanoyl-ACP[acyl-carrier-protein] transferase, EC 2.3.1.180
   14-methyl-hexa-decanoyl-ACP + Coenzyme A <-> acyl carrier protein + fa12coa,Anteiso-C17:0 CoA Anteisoheptadecanoyl-CoA  (cytosol)
   Genes: SPNINV200_RS02030

2. 2-methylbutanoyl-CoA[acyl-carrier-protein] transferase, EC 2.3.1.180
   2-methylbutanoyl-CoA(4-) + acyl carrier protein <-> 2-methylbutanoyl-ACP,2-methylbutyryl-ACP + Coenzyme A  (cytosol)
   Genes: SPNINV200_RS02030

3. 12-methyl-tetra-decanoyl-ACP[acyl-carrier-protein] transferase, EC 2.3.1.180
   12-methyl-tetra-decanoyl-ACP + Coenzyme A <-> acyl carrier protein + fa4coa,Anteiso-C15:0 CoA Anteisopentadecanoyl-CoA  (cytosol)
   Genes: SPNINV200_RS02030

4. 2-methylpropionyl-CoA[acyl-carrier-protein] transferase, EC 2.3.1.180
   acyl carrier protein + isobutyryl-CoA(4-) <-> 2-methylpropionyl-ACP,isobutyryl-ACP + Coenzyme A  (cytosol)
   Genes: SPNINV200_RS02030

5. 14-methyl-pentadecanoyl-ACP[acyl-carrier-protein] transferase, EC 2.3.1.180
   14-methyl-pentadecanoyl-ACP + Coenzyme A <-> acyl carrier protein + fa6coa,Iso-C16:0 CoA Isohexadecanoyl-CoA  (cytosol)
   Genes: SPNINV200_RS02030

6. 15-methyl-hexa-decanoyl-ACP[acyl-carrier-protein] transferase, EC 2.3.1.180
   15-methyl-hexa-decanoyl-ACP + Coenzyme A <-> acyl carrier protein + fa11coa, Iso-C17:0 CoA Isoheptadecanoyl-CoA  (cytosol)
   Genes: SPNINV200_RS02030

7. 13-methyl-tetra-decanoyl-ACP[acyl-carrier-protein] transferase, EC 2.3.1.180
   13-methyl-tetra-decanoyl-ACP + Coenzyme A <-> acyl carrier protein + fa3coa,Iso-C15:0 CoA Isopentadecanoyl-CoA  (cytosol)
   Genes: SPNINV200_RS02030

8. 12-methyl-tridecanoyl-ACP[acyl-carrier-protein] transferase, EC 2.3.1.180
   12-methyl-tridecanoyl-ACP + Coenzyme A <-> acyl carrier protein + fa1coa,Iso-C14:0 CoA Isotetradecanoyl-CoA  (cytosol)
   Genes: SPNINV200_RS02030

9. 3-methylbutanoyl-CoA[acyl-carrier-protein] transferase, EC 2.3.1.180
   acyl carrier protein + Isovaleryl-CoA <-> 3-methylbutanoyl-ACP,isovaleryl-ACP + Coenzyme A  (cytosol)
   Genes: SPNINV200_RS02030

10. hexadecanoyl-ACP[acyl-carrier-protein] transferase, EC 2.3.1.180
   Coenzyme A + Palmitoyl-ACP (n-C16:0ACP) <-> acyl carrier protein + Palmitoyl-CoA (n-C16:0CoA)  (cytosol)
   Genes: SPNINV200_RS02030

11. stearyl-ACP[acyl-carrier-protein] transferase, EC 2.3.1.180
   Coenzyme A + Octadecanoyl-ACP (n-C18:0ACP) <-> acyl carrier protein + Stearoyl-CoA (n-C18:0CoA)  (cytosol)
   Genes: SPNINV200_RS02030

12. tetradecanoyl-ACP[acyl-carrier-protein] transferase, EC 2.3.1.180
   Coenzyme A + Myristoyl-ACP (n-C14:0ACP) <-> acyl carrier protein + Tetradecanoyl-CoA (n-C14:0CoA)  (cytosol)
   Genes: SPNINV200_RS02030

13. myristoyl-1-acylglycerol-3-phosphate O-acyltransferase, EC 2.3.1.51
   1-tetradecanoyl-sn-glycerol 3-phosphate + Tetradecanoyl-CoA (n-C14:0CoA) -> Coenzyme A + 1,2-ditetradecanoyl-sn-glycerol 3-phosphate  (cytosol)
   Genes: SPNINV200_RS07720

14. CDP-diacylglycerol synthetase (n-C14:0), EC 2.7.7.41
   CTP + proton + 1,2-ditetradecanoyl-sn-glycerol 3-phosphate -> CDP-1,2-ditetradecanoylglycerol + Diphosphate  (cytosol)
   Genes: SPNINV200_RS01305

15. Phosphatidylglycerol synthase (n-C14:0), EC 2.7.8.5
   CDP-1,2-ditetradecanoylglycerol + Glycerol 3-phosphate -> CMP + proton + Phosphatidylglycerophosphate (ditetradecanoyl, n-C14:0)  (cytosol)
   Genes: SPNINV200_RS10985

16. phosphatidylglycerol phosphate phosphatase (n-C14:0), EC 3.1.3.27
   Water + Phosphatidylglycerophosphate (ditetradecanoyl, n-C14:0) -> Phosphatidylglycerol (ditetradecanoyl, n-C14:0) + hydrogenphosphate  (cytosol)
   Genes: SPNINV200_RS09330

17. myristoyl-cardiolipin synthase, EC 2.7.8.-
   2 Phosphatidylglycerol (ditetradecanoyl, n-C14:0) <-> cardiolipin (tetratetradecanoyl, n-C14:0) + Glycerol  (cytosol)
   Genes: SPNINV200_RS00995

18. palmitoyl-cardiolipin synthase, EC 2.7.8.-
   2 Phosphatidylglycerol (dihexadecanoyl, n-C16:0) <-> cardiolipin (tetrahexadecanoyl, n-C16:0) + Glycerol  (cytosol)
   Genes: SPNINV200_RS00995

19. stearoyl-cardiolipin synthase, EC 2.7.8.-
   2 Phosphatidylglycerol (dioctadecanoyl, n-C18:0) <-> cardiolipin (tetraoctadecanoyl, n-C18:0) + Glycerol  (cytosol)
   Genes: SPNINV200_RS00995

20. anteisopentadecanoyl-cardiolipin synthase, EC 2.7.8.-
   2 Phosphatidylglycerol (12-methyl-tetradecanoyl, anteiso-C15) <-> cardiolipin (12-methyl-tetradecanoyl, anteiso-C15) + Glycerol  (cytosol)
   Genes: SPNINV200_RS00995

21. anteisoheptadecanoyl-cardiolipin synthase, EC 2.7.8.-
   2 Phosphatidylglycerol (14-methyl-hexadecanoyl, anteiso-C17) <-> cardiolipin (14-methyl-hexadecanoyl, anteiso-C17) + Glycerol  (cytosol)
   Genes: SPNINV200_RS00995

22. isotetradecanoyl-cardiolipin synthase, EC 2.7.8.-
   2 Phosphatidylglycerol (12-methyltridecanoyl, iso-C14) <-> cardiolipin (12-methyl-tridecanoyl, iso-C14) + Glycerol  (cytosol)
   Genes: SPNINV200_RS00995

23. isopentadecanoyl-cardiolipin synthase, EC 2.7.8.-
   2 Phosphatidylglycerol (13-methyltetradecanoyl, iso-C15) <-> cardiolipin (13-methyl-tetradecanoyl, iso-C15) + Glycerol  (cytosol)
   Genes: SPNINV200_RS00995

24. isohexadecanoyl-cardiolipin synthase, EC 2.7.8.-
   2 Phosphatidylglycerol (14-methylpentadecanoyl, iso-C16) <-> cardiolipin (14-methyl-pentadecanoyl, iso-C16) + Glycerol  (cytosol)
   Genes: SPNINV200_RS00995

25. isoheptadecanoyl-cardiolipin synthase, EC 2.7.8.-
   2 Phosphatidylglycerol (15-methyl-hexadecanoyl, iso-C17) <-> cardiolipin (15-methyl-hexadecanoyl, iso-C17) + Glycerol  (cytosol)
   Genes: SPNINV200_RS00995

26. Glycerol dehydrogenase, EC 1.1.1.6
   Glycerol + Nicotinamide adenine dinucleotide -> glycerone + proton + Nicotinamide adenine dinucleotide - reduced  (cytosol)
   Genes: SPNINV200_RS01265

27. Glycerol Kinase, EC 2.7.1.30
   ATP + Glycerol -> ADP + Glycerol 3-phosphate + proton  (cytosol)
   Genes: SPNINV200_RS10800

28. glycerol-3-phosphate acyltransferase (C12:0), EC 2.3.1.15
   Dodecanoyl-ACP (n-C12:0ACP) + Glycerol 3-phosphate -> 1-acyl-sn-glycerol 3-phosphate(2-) + acyl carrier protein  (cytosol)
   Genes: SPNINV200_RS04010 and SPNINV200_RS00230

29. 1-tetradecanoyl-sn-glycerol 3-phosphate O-acyltransferase (n-C12:0), EC 2.3.1.51
   1-acyl-sn-glycerol 3-phosphate(2-) + Dodecanoyl-ACP (n-C12:0ACP) -> acyl carrier protein + 1,2-didodecanoyl-sn-glycerol 3-phosphate  (cytosol)
   Genes: SPNINV200_RS07720

30. CDP-diacylglycerol synthetase (n-C12:0), EC 2.7.7.41
   CTP + proton + 1,2-didodecanoyl-sn-glycerol 3-phosphate -> CDP-1,2-didodecanoylglycerol + Diphosphate  (cytosol)
   Genes: SPNINV200_RS01305

31. Phosphatidylglycerol synthase (n-C12:0), EC 2.7.8.5
   CDP-1,2-didodecanoylglycerol + Glycerol 3-phosphate -> CMP + proton + Phosphatidylglycerophosphate (didodecanoyl, n-C12:0)  (cytosol)
   Genes: SPNINV200_RS10985

32. phosphatidylglycerol phosphate phosphatase (n-C14:0), EC 3.1.3.27
   Water + Phosphatidylglycerophosphate (didodecanoyl, n-C12:0) -> Phosphatidylglycerol (didodecanoyl, n-C12:0) + hydrogenphosphate  (cytosol)
   Genes: SPNINV200_RS09330

33. glycerol-3-phosphate acyltransferase (C14:0), EC 2.3.1.15
   Glycerol 3-phosphate + Myristoyl-ACP (n-C14:0ACP) -> 1-tetradecanoyl-sn-glycerol 3-phosphate + acyl carrier protein  (cytosol)
   Genes: SPNINV200_RS04010 and SPNINV200_RS00230

34. 1-tetradecanoyl-sn-glycerol 3-phosphate O-acyltransferase (n-C14:0), EC 2.3.1.51
   1-tetradecanoyl-sn-glycerol 3-phosphate + Myristoyl-ACP (n-C14:0ACP) -> acyl carrier protein + 1,2-ditetradecanoyl-sn-glycerol 3-phosphate  (cytosol)
   Genes: SPNINV200_RS07720

35. glycerol-3-phosphate acyltransferase (C14:1), EC 2.3.1.15
   Glycerol 3-phosphate + cis-tetradec-7-enoyl-[acyl-carrier protein] (n-C14:1) -> 1-tetradec-7-enoyl-sn-glycerol 3-phosphate + acyl carrier protein  (cytosol)
   Genes: SPNINV200_RS04010 and SPNINV200_RS00230

36. 1-tetradec-7-enoyl-sn-glycerol 3-phosphate O-acyltransferase (n-C14:1), EC 2.3.1.51
   1-tetradec-7-enoyl-sn-glycerol 3-phosphate + cis-tetradec-7-enoyl-[acyl-carrier protein] (n-C14:1) -> acyl carrier protein + 1,2-ditetradec-7-enoyl-sn-glycerol 3-phosphate  (cytosol)
   Genes: SPNINV200_RS07720

37. CDP-diacylglycerol synthetase (n-C14:1), EC 2.7.7.41
   CTP + proton + 1,2-ditetradec-7-enoyl-sn-glycerol 3-phosphate -> CDP-1,2-ditetradec-7-enoylglycerol + Diphosphate  (cytosol)
   Genes: SPNINV200_RS01305

38. Phosphatidylglycerol synthase (n-C14:1), EC 2.7.8.5
   CDP-1,2-ditetradec-7-enoylglycerol + Glycerol 3-phosphate -> CMP + proton + Phosphatidylglycerophosphate (ditetradec-7-enoyl, n-C14:1)  (cytosol)
   Genes: SPNINV200_RS10985

39. phosphatidylglycerol phosphate phosphatase (n-C14:1), EC 3.1.3.27
   Water + Phosphatidylglycerophosphate (ditetradec-7-enoyl, n-C14:1) -> Phosphatidylglycerol (ditetradec-7-enoyl, n-C14:1) + hydrogenphosphate  (cytosol)
   Genes: SPNINV200_RS09330

40. glycerol-3-phosphate acyltransferase (C16:0), EC 2.3.1.15
   Glycerol 3-phosphate + Palmitoyl-ACP (n-C16:0ACP) -> 1-hexadecanoyl-sn-glycerol 3-phosphate + acyl carrier protein  (cytosol)
   Genes: SPNINV200_RS00230 and SPNINV200_RS04010

41. palmitoyl-1-acylglycerol-3-phosphate O-acyltransferase, EC 2.3.1.51
   1-hexadecanoyl-sn-glycerol 3-phosphate + Palmitoyl-CoA (n-C16:0CoA) -> Coenzyme A + 1,2-dihexadecanoyl-sn-glycerol 3-phosphate  (cytosol)
   Genes: SPNINV200_RS07720

42. CDP-diacylglycerol synthetase (n-C16:0), EC 2.7.7.41
   CTP + proton + 1,2-dihexadecanoyl-sn-glycerol 3-phosphate -> CDP-1,2-dihexadecanoylglycerol + Diphosphate  (cytosol)
   Genes: SPNINV200_RS01305

43. Phosphatidylglycerol synthase (n-C16:0), EC 2.7.8.5
   CDP-1,2-dihexadecanoylglycerol + Glycerol 3-phosphate -> CMP + proton + Phosphatidylglycerophosphate (dihexadecanoyl, n-C16:0)  (cytosol)
   Genes: SPNINV200_RS10985

44. phosphatidylglycerol phosphate phosphatase (n-C16:0), EC 3.1.3.27
   Water + Phosphatidylglycerophosphate (dihexadecanoyl, n-C16:0) -> Phosphatidylglycerol (dihexadecanoyl, n-C16:0) + hydrogenphosphate  (cytosol)
   Genes: SPNINV200_RS09330

45. 1-hexadecanoyl-sn-glycerol 3-phosphate O-acyltransferase (n-C16:0), EC 2.3.1.51
   1-hexadecanoyl-sn-glycerol 3-phosphate + Palmitoyl-ACP (n-C16:0ACP) -> acyl carrier protein + 1,2-dihexadecanoyl-sn-glycerol 3-phosphate  (cytosol)
   Genes: SPNINV200_RS07720

46. glycerol-3-phosphate acyltransferase (C16:1), EC 2.3.1.15
   Glycerol 3-phosphate + cis-hexadec-9-enoyl-[acyl-carrier protein] (n-C16:1) -> 1-hexadec-9-enoyl-sn-glycerol 3-phosphate + acyl carrier protein  (cytosol)
   Genes: SPNINV200_RS04010 and SPNINV200_RS00230

47. 1-hexadec-7-enoyl-sn-glycerol 3-phosphate O-acyltransferase (n-C16:1), EC 2.3.1.51
   1-hexadec-9-enoyl-sn-glycerol 3-phosphate + cis-hexadec-9-enoyl-[acyl-carrier protein] (n-C16:1) -> acyl carrier protein + 1,2-dihexadec-9-enoyl-sn-glycerol 3-phosphate  (cytosol)
   Genes: SPNINV200_RS07720

48. CDP-diacylglycerol synthetase (n-C16:1), EC 2.7.7.41
   CTP + proton + 1,2-dihexadec-9-enoyl-sn-glycerol 3-phosphate -> CDP-1,2-dihexadec-9-enoylglycerol + Diphosphate  (cytosol)
   Genes: SPNINV200_RS01305

49. Phosphatidylglycerol synthase (n-C16:1), EC 2.7.8.5
   CDP-1,2-dihexadec-9-enoylglycerol + Glycerol 3-phosphate -> CMP + proton + Phosphatidylglycerophosphate (dihexadec-9-enoyl, n-C16:1)  (cytosol)
   Genes: SPNINV200_RS10985

50. phosphatidylglycerol phosphate phosphatase (n-C16:1), EC 3.1.3.27
   Water + Phosphatidylglycerophosphate (dihexadec-9-enoyl, n-C16:1) -> Phosphatidylglycerol (dihexadec-9-enoyl, n-C16:1) + hydrogenphosphate  (cytosol)
   Genes: SPNINV200_RS09330

51. glycerol-3-phosphate acyltransferase (C18:0), EC 2.3.1.15
   Glycerol 3-phosphate + Octadecanoyl-ACP (n-C18:0ACP) -> 1-octadecanoyl-sn-glycerol 3-phosphate + acyl carrier protein  (cytosol)
   Genes: SPNINV200_RS04010 and SPNINV200_RS00230

52. stearoyl-1-acylglycerol-3-phosphate O-acyltransferase, EC 2.3.1.51
   1-octadecanoyl-sn-glycerol 3-phosphate + Stearoyl-CoA (n-C18:0CoA) -> Coenzyme A + 1,2-dioctadecanoyl-sn-glycerol 3-phosphate  (cytosol)
   Genes: SPNINV200_RS07720

53. CDP-diacylglycerol synthetase (n-C18:0), EC 2.7.7.41
   CTP + proton + 1,2-dioctadecanoyl-sn-glycerol 3-phosphate -> CDP-1,2-dioctadecanoylglycerol + Diphosphate  (cytosol)
   Genes: SPNINV200_RS01305

54. Phosphatidylglycerol synthase (n-C18:0), EC 2.7.8.5
   CDP-1,2-dioctadecanoylglycerol + Glycerol 3-phosphate -> CMP + proton + Phosphatidylglycerophosphate (dioctadecanoyl, n-C18:0)  (cytosol)
   Genes: SPNINV200_RS10985

55. phosphatidylglycerol phosphate phosphatase (n-C18:0), EC 3.1.3.27
   Water + Phosphatidylglycerophosphate (dioctadecanoyl, n-C18:0) -> Phosphatidylglycerol (dioctadecanoyl, n-C18:0) + hydrogenphosphate  (cytosol)
   Genes: SPNINV200_RS09330

56. Phosphatidylserine syntase (n-C18:0), EC 2.7.8.8
   CDP-1,2-dioctadecanoylglycerol + L-serine -> CMP + proton + phosphatidylserine (dioctadecanoyl, n-C18:0)  (cytosol)

57. Phosphatidylserine decarboxylase (n-C18:0), EC 4.1.1.65
   proton + phosphatidylserine (dioctadecanoyl, n-C18:0) -> Carbon dioxide + phosphatidylethanolamine (dioctadecanoyl, n-C18:0)  (cytosol)

58. Phosphatidate phosphatase (n-C18:0), EC 3.1.3.4
   Water + 1,2-dioctadecanoyl-sn-glycerol 3-phosphate -> 1,2-Diacyl-sn-glycerol (dioctadecanoyl, n-C18:0) + hydrogenphosphate  (cytosol)

59. diacylglycerol kinase (n-C18:0), EC 2.7.1.107
   1,2-Diacyl-sn-glycerol (dioctadecanoyl, n-C18:0) + ATP -> ADP + proton + 1,2-dioctadecanoyl-sn-glycerol 3-phosphate  (cytosol)
   Genes: SPNINV200_RS04760

60. 1-octadecanoyl-sn-glycerol 3-phosphate O-acyltransferase (n-C18:0), EC 2.3.1.51
   1-octadecanoyl-sn-glycerol 3-phosphate + Octadecanoyl-ACP (n-C18:0ACP) -> acyl carrier protein + 1,2-dioctadecanoyl-sn-glycerol 3-phosphate  (cytosol)
   Genes: SPNINV200_RS07720

61. glycerol-3-phosphate acyltransferase (C18:1), EC 2.3.1.15
   Glycerol 3-phosphate + cis-octadec-11-enoyl-[acyl-carrier protein] (n-C18:1) -> 1-octadec-11-enoyl-sn-glycerol 3-phosphate + acyl carrier protein  (cytosol)
   Genes: SPNINV200_RS00230 and SPNINV200_RS04010

62. 1-octadec-7-enoyl-sn-glycerol 3-phosphate O-acyltransferase (n-C18:1), EC 2.3.1.51
   1-octadec-11-enoyl-sn-glycerol 3-phosphate + cis-octadec-11-enoyl-[acyl-carrier protein] (n-C18:1) -> acyl carrier protein + 1,2-dioctadec-11-enoyl-sn-glycerol 3-phosphate  (cytosol)
   Genes: SPNINV200_RS07720

63. CDP-diacylglycerol synthetase (n-C18:1), EC 2.7.7.41
   CTP + proton + 1,2-dioctadec-11-enoyl-sn-glycerol 3-phosphate -> CDP-1,2-dioctadec-11-enoylglycerol + Diphosphate  (cytosol)
   Genes: SPNINV200_RS01305

64. Phosphatidylglycerol synthase (n-C18:1), EC 2.7.8.5
   CDP-1,2-dioctadec-11-enoylglycerol + Glycerol 3-phosphate -> CMP + proton + Phosphatidylglycerophosphate (dioctadec-11-enoyl, n-C18:1)  (cytosol)
   Genes: SPNINV200_RS10985

65. phosphatidylglycerol phosphate phosphatase (n-C18:1), EC 3.1.3.27
   Water + Phosphatidylglycerophosphate (dioctadec-11-enoyl, n-C18:1) -> Phosphatidylglycerol (dioctadec-11-enoyl, n-C18:1) + hydrogenphosphate  (cytosol)
   Genes: SPNINV200_RS09330

66. anteisopentadecanoyl-glycerol-3-phosphate O-acyltransferase, EC 2.3.1.15
   fa4coa,Anteiso-C15:0 CoA Anteisopentadecanoyl-CoA + Glycerol 3-phosphate + proton -> 1-anteisopentadecanoyl-sn-glycerol 3-phosphate (12-methyl-tetradecanoyl, anteiso-C15) + Coenzyme A  (cytosol)
   Genes: SPNINV200_RS00230 and SPNINV200_RS04010

67. anteisopentadecanoyl-1-acylglycerol-3-phosphate O-acyltransferase, EC 2.3.1.51
   1-anteisopentadecanoyl-sn-glycerol 3-phosphate (12-methyl-tetradecanoyl, anteiso-C15) + fa4coa,Anteiso-C15:0 CoA Anteisopentadecanoyl-CoA -> Coenzyme A + proton + 1,2-dianteisopentadecanoyl-sn-glycerol 3-phosphate (12-methyl-tetradecanoyl, anteiso-C15)  (cytosol)
   Genes: SPNINV200_RS07720

68. anteisopentadecanoyl-phosphatidate cytidylyltransferase, EC 2.7.7.41
   CTP + proton + 1,2-dianteisopentadecanoyl-sn-glycerol 3-phosphate (12-methyl-tetradecanoyl, anteiso-C15) -> CDP-1,2-dianteisopentadecanoylglycerol (12-methyl-tetradecanoyl, anteiso-C15) + Diphosphate  (cytosol)
   Genes: SPNINV200_RS01305

69. anteisopentadecanoyl-CDPdiacylglycerolsn-glycerol-3-phosphate 3-phosphatidyltransferase, EC 2.7.8.5
   CDP-1,2-dianteisopentadecanoylglycerol (12-methyl-tetradecanoyl, anteiso-C15) + Glycerol 3-phosphate -> CMP + proton + Phosphatidylglycerophosphate (12-methyl-tetradecanoyl, anteiso-C15)  (cytosol)
   Genes: SPNINV200_RS10985

70. anteisopentadecanoyl-Phosphatidylglycerophosphate phosphohydrolase, EC 3.1.3.27
   Water + Phosphatidylglycerophosphate (12-methyl-tetradecanoyl, anteiso-C15) -> Phosphatidylglycerol (12-methyl-tetradecanoyl, anteiso-C15) + hydrogenphosphate  (cytosol)
   Genes: SPNINV200_RS09330

71. anteisoheptadecanoyl-glycerol-3-phosphate O-acyltransferase, EC 2.3.1.15
   fa12coa,Anteiso-C17:0 CoA Anteisoheptadecanoyl-CoA + Glycerol 3-phosphate -> 1-anteisoheptadecanoyl-sn-glycerol 3-phosphate (14-methyl-hexadecanoyl, anteiso-C17) + Coenzyme A  (cytosol)
   Genes: SPNINV200_RS00230 and SPNINV200_RS04010

72. anteisoheptadecanoyl-1-acylglycerol-3-phosphate O-acyltransferase, EC 2.3.1.51
   1-anteisoheptadecanoyl-sn-glycerol 3-phosphate (14-methyl-hexadecanoyl, anteiso-C17) + fa12coa,Anteiso-C17:0 CoA Anteisoheptadecanoyl-CoA -> Coenzyme A + 1,2-dianteisoheptadecanoyl-sn-glycerol 3-phosphate (14-methyl-hexadecanoyl, anteiso-C17)  (cytosol)
   Genes: SPNINV200_RS07720

73. anteisoheptadecanoyl-phosphatidate cytidylyltransferase, EC 2.7.7.41
   CTP + proton + 1,2-dianteisoheptadecanoyl-sn-glycerol 3-phosphate (14-methyl-hexadecanoyl, anteiso-C17) -> CDP-1,2-dianteisoheptadecanoylglycerol (14-methyl-hexadecanoyl, anteiso-C17) + Diphosphate  (cytosol)
   Genes: SPNINV200_RS01305

74. anteisoheptadecanoyl-CDPdiacylglycerolsn-glycerol-3-phosphate 3-phosphatidyltransferase, EC 2.7.8.5
   CDP-1,2-dianteisoheptadecanoylglycerol (14-methyl-hexadecanoyl, anteiso-C17) + Glycerol 3-phosphate -> CMP + proton + Phosphatidylglycerophosphate (14-methyl-hexadecanoyl, anteiso-C17)  (cytosol)
   Genes: SPNINV200_RS10985

75. anteisoheptadecanoyl-Phosphatidylglycerophosphate phosphohydrolase, EC 3.1.3.27
   Water + Phosphatidylglycerophosphate (14-methyl-hexadecanoyl, anteiso-C17) -> Phosphatidylglycerol (14-methyl-hexadecanoyl, anteiso-C17) + hydrogenphosphate  (cytosol)
   Genes: SPNINV200_RS09330

76. anteisoheptadecanoyl-CDPdiacylglycerol-serine O-phosphatidyltransferase, EC 2.7.8.8
   CDP-1,2-dianteisoheptadecanoylglycerol (14-methyl-hexadecanoyl, anteiso-C17) + L-serine -> CMP + proton + Phosphatidylserine (14-methyl-hexadecanoyl, anteiso-C17)  (cytosol)

77. anteisoheptadecanoyl-phosphatidylserine decarboxylase, EC 4.1.1.65
   proton + Phosphatidylserine (14-methyl-hexadecanoyl, anteiso-C17) -> Carbon dioxide + Phosphatidylethanolamine (14-methyl-hexadecanoyl, anteiso-C17)  (cytosol)

78. anteisoheptadecanoyl-phosphatidic acid phosphatase, EC 3.1.3.4
   Water + 1,2-dianteisoheptadecanoyl-sn-glycerol 3-phosphate (14-methyl-hexadecanoyl, anteiso-C17) -> 1,2-Dianteisoheptadecanoyl-sn-glycerol + hydrogenphosphate  (cytosol)

79. anteisoheptadecanoyl-UDP-glucosyltransferase (monoglucosyl)
   1,2-Dianteisoheptadecanoyl-sn-glycerol + UDPglucose <-> proton + Monoglucosyl-1,2 dianteisoheptadecanoylglycerol + UDP  (cytosol)

80. anteisoheptadecanoyl-UDP-glucosyltransferase (diglucosyl)
   Monoglucosyl-1,2 dianteisoheptadecanoylglycerol + UDPglucose <-> Diglucosyl-1,2 dianteisoheptadecanoylglycerol + proton + UDP  (cytosol)

81. anteisoheptadecanoyl-Diacylglycerol kinase, EC 2.7.1.107
   1,2-Dianteisoheptadecanoyl-sn-glycerol + ATP -> ADP + proton + 1,2-dianteisoheptadecanoyl-sn-glycerol 3-phosphate (14-methyl-hexadecanoyl, anteiso-C17)  (cytosol)
   Genes: SPNINV200_RS04760

82. isotetradecanoyl-glycerol-3-phosphate O-acyltransferase, EC 2.3.1.15
   Glycerol 3-phosphate + proton + fa1coa,Iso-C14:0 CoA Isotetradecanoyl-CoA -> 1-isotetradecanoyl-sn-glycerol 3-phosphate (12-methyl-tridecanoyl, iso-C14) + Coenzyme A  (cytosol)
   Genes: SPNINV200_RS00230 and SPNINV200_RS04010

83. isotetradecanoyl-1-acylglycerol-3-phosphate O-acyltransferase, EC 2.3.1.51
   1-isotetradecanoyl-sn-glycerol 3-phosphate (12-methyl-tridecanoyl, iso-C14) + fa1coa,Iso-C14:0 CoA Isotetradecanoyl-CoA -> Coenzyme A + proton + 1,2-diisotetradecanoyl-sn-glycerol 3-phosphate (12-methyl-tridecanoyl, iso-C14)  (cytosol)
   Genes: SPNINV200_RS07720

84. isotetradecanoyl-phosphatidate cytidylyltransferase, EC 2.7.7.41
   CTP + proton + 1,2-diisotetradecanoyl-sn-glycerol 3-phosphate (12-methyl-tridecanoyl, iso-C14) -> CDP-1,2-diisotetradecanoylglycerol (12-methyl-tridecanoyl, iso-C14) + Diphosphate  (cytosol)
   Genes: SPNINV200_RS01305

85. isotetradecanoyl-CDPdiacylglycerolsn-glycerol-3-phosphate 3-phosphatidyltransferase, EC 2.7.8.5
   CDP-1,2-diisotetradecanoylglycerol (12-methyl-tridecanoyl, iso-C14) + Glycerol 3-phosphate -> CMP + proton + Phosphatidylglycerophosphate (12-methyltridecanoyl, iso-C14)  (cytosol)
   Genes: SPNINV200_RS10985

86. isotetradecanoyl-Phosphatidylglycerophosphate phosphohydrolase, EC 3.1.3.27
   Water + Phosphatidylglycerophosphate (12-methyltridecanoyl, iso-C14) -> Phosphatidylglycerol (12-methyltridecanoyl, iso-C14) + hydrogenphosphate  (cytosol)
   Genes: SPNINV200_RS09330

87. isopentadecanoyl-glycerol-3-phosphate O-acyltransferase, EC 2.3.1.15
   Glycerol 3-phosphate + proton + fa3coa,Iso-C15:0 CoA Isopentadecanoyl-CoA -> 1-isopentadecanoyl-sn-glycerol 3-phosphate (13-methyl-tetradecanoyl, iso-C15) + Coenzyme A  (cytosol)
   Genes: SPNINV200_RS00230 and SPNINV200_RS04010

88. isopentadecanoyl-1-acylglycerol-3-phosphate O-acyltransferase, EC 2.3.1.51
   1-isopentadecanoyl-sn-glycerol 3-phosphate (13-methyl-tetradecanoyl, iso-C15) + fa3coa,Iso-C15:0 CoA Isopentadecanoyl-CoA -> Coenzyme A + proton + 1,2-diisopentadecanoyl-sn-glycerol 3-phosphate (13-methyl-tetradecanoyl, iso-C15)  (cytosol)
   Genes: SPNINV200_RS07720

89. isopentadecanoyl-phosphatidate cytidylyltransferase, EC 2.7.7.41
   CTP + proton + 1,2-diisopentadecanoyl-sn-glycerol 3-phosphate (13-methyl-tetradecanoyl, iso-C15) -> CDP-1,2-diisopentadecanoylglycerol (13-methyl-tetradecanoyl, iso-C15) + Diphosphate  (cytosol)
   Genes: SPNINV200_RS01305

90. isopentadecanoyl-CDPdiacylglycerolsn-glycerol-3-phosphate 3-phosphatidyltransferase, EC 2.7.8.5
   CDP-1,2-diisopentadecanoylglycerol (13-methyl-tetradecanoyl, iso-C15) + Glycerol 3-phosphate -> CMP + proton + Phosphatidylglycerophosphate (13-methyltetradecanoyl, iso-C15)  (cytosol)
   Genes: SPNINV200_RS10985

91. isopentadecanoyl-Phosphatidylglycerophosphate phosphohydrolase, EC 3.1.3.27
   Water + Phosphatidylglycerophosphate (13-methyltetradecanoyl, iso-C15) -> Phosphatidylglycerol (13-methyltetradecanoyl, iso-C15) + hydrogenphosphate  (cytosol)
   Genes: SPNINV200_RS09330

92. isohexadecanoyl-glycerol-3-phosphate O-acyltransferase, EC 2.3.1.15
   Glycerol 3-phosphate + proton + fa6coa,Iso-C16:0 CoA Isohexadecanoyl-CoA -> 1-isohexadecanoyl-sn-glycerol 3-phosphate (14-methyl-pentadecanoyl, iso-C16) + Coenzyme A  (cytosol)
   Genes: SPNINV200_RS00230 and SPNINV200_RS04010

93. isohexadecanoyl-1-acylglycerol-3-phosphate O-acyltransferase, EC 2.3.1.51
   1-isohexadecanoyl-sn-glycerol 3-phosphate (14-methyl-pentadecanoyl, iso-C16) + fa6coa,Iso-C16:0 CoA Isohexadecanoyl-CoA -> Coenzyme A + proton + 1,2-diisohexadecanoyl-sn-glycerol 3-phosphate (14-methyl-pentadecanoyl, iso-C16)  (cytosol)
   Genes: SPNINV200_RS07720

94. isohexadecanoyl-phosphatidate cytidylyltransferase, EC 2.7.7.41
   CTP + proton + 1,2-diisohexadecanoyl-sn-glycerol 3-phosphate (14-methyl-pentadecanoyl, iso-C16) -> CDP-1,2-diisohexadecanoylglycerol (14-methyl-pentadecanoyl, iso-C16) + Diphosphate  (cytosol)
   Genes: SPNINV200_RS01305

95. isohexadecanoyl-CDPdiacylglycerolsn-glycerol-3-phosphate 3-phosphatidyltransferase, EC 2.7.8.5
   CDP-1,2-diisohexadecanoylglycerol (14-methyl-pentadecanoyl, iso-C16) + Glycerol 3-phosphate -> CMP + proton + Phosphatidylglycerophosphate (14-methylpentadecanoyl, iso-C16)  (cytosol)
   Genes: SPNINV200_RS10985

96. isohexadecanoyl-Phosphatidylglycerophosphate phosphohydrolase, EC 3.1.3.27
   Water + Phosphatidylglycerophosphate (14-methylpentadecanoyl, iso-C16) -> Phosphatidylglycerol (14-methylpentadecanoyl, iso-C16) + hydrogenphosphate  (cytosol)
   Genes: SPNINV200_RS09330

97. isoheptadecanoyl-glycerol-3-phosphate O-acyltransferase, EC 2.3.1.15
   Glycerol 3-phosphate + fa11coa, Iso-C17:0 CoA Isoheptadecanoyl-CoA -> 1-isoheptadecanoyl-sn-glycerol 3-phosphate (15-methyl-hexadecanoyl, iso-C17) + Coenzyme A  (cytosol)
   Genes: SPNINV200_RS04010 and SPNINV200_RS00230

98. isoheptadecanoyl-1-acylglycerol-3-phosphate O-acyltransferase, EC 2.3.1.51
   1-isoheptadecanoyl-sn-glycerol 3-phosphate (15-methyl-hexadecanoyl, iso-C17) + fa11coa, Iso-C17:0 CoA Isoheptadecanoyl-CoA -> Coenzyme A + 1,2-diisoheptadecanoyl-sn-glycerol 3-phosphate (15-methyl-hexadecanoyl, iso-C17)  (cytosol)
   Genes: SPNINV200_RS07720

99. isoheptadecanoyl-phosphatidate cytidylyltransferase, EC 2.7.7.41
   CTP + proton + 1,2-diisoheptadecanoyl-sn-glycerol 3-phosphate (15-methyl-hexadecanoyl, iso-C17) -> CDP-1,2-diisoheptadecanoylglycerol (15-methyl-hexadecanoyl, iso-C17) + Diphosphate  (cytosol)
   Genes: SPNINV200_RS01305

100. isoheptadecanoyl-CDPdiacylglycerolsn-glycerol-3-phosphate 3-phosphatidyltransferase, EC 2.7.8.5
   CDP-1,2-diisoheptadecanoylglycerol (15-methyl-hexadecanoyl, iso-C17) + Glycerol 3-phosphate -> CMP + proton + Phosphatidylglycerophosphate (15-methyl-hexadecanoyl, iso-C17)  (cytosol)
   Genes: SPNINV200_RS10985

101. isoheptadecanoyl-Phosphatidylglycerophosphate phosphohydrolase, EC 3.1.3.27
   Water + Phosphatidylglycerophosphate (15-methyl-hexadecanoyl, iso-C17) -> Phosphatidylglycerol (15-methyl-hexadecanoyl, iso-C17) + hydrogenphosphate  (cytosol)
   Genes: SPNINV200_RS09330

102. isoheptadecanoyl-CDPdiacylglycerol-serine O-phosphatidyltransferase, EC 2.7.8.8
   CDP-1,2-diisoheptadecanoylglycerol (15-methyl-hexadecanoyl, iso-C17) + L-serine -> CMP + proton + Phosphatidylserine (15-methyl-hexadecanoyl, iso-C17)  (cytosol)

103. isoheptadecanoyl-phosphatidylserine decarboxylase, EC 4.1.1.65
   proton + Phosphatidylserine (15-methyl-hexadecanoyl, iso-C17) -> Carbon dioxide + Phosphatidylethanolamine (15-methyl-hexadecanoyl, iso-C17)  (cytosol)

104. isoheptadecanoyl-phosphatidic acid phosphatase, EC 3.1.3.4
   Water + 1,2-diisoheptadecanoyl-sn-glycerol 3-phosphate (15-methyl-hexadecanoyl, iso-C17) -> 1,2-Diisoheptadecanoyl-sn-glycerol + hydrogenphosphate  (cytosol)

105. isoheptadecanoyl-Diacylglycerol kinase, EC 2.7.1.107
   1,2-Diisoheptadecanoyl-sn-glycerol + ATP -> ADP + proton + 1,2-diisoheptadecanoyl-sn-glycerol 3-phosphate (15-methyl-hexadecanoyl, iso-C17)  (cytosol)
   Genes: SPNINV200_RS04760

106. glycerol-3-phosphate cytidylyltransferase, EC 2.7.7.39
   CTP + Glycerol 3-phosphate + proton -> CDPglycerol + Diphosphate  (cytosol)

107. Glycerol-3-Phosphate Dehydrogenase (NAD), EC 1.1.1.94
   Glycerol 3-phosphate + Nicotinamide adenine dinucleotide <-> Dihydroxyacetone phosphate + proton + Nicotinamide adenine dinucleotide - reduced  (cytosol)
   Genes: SPNINV200_RS10325

108. glycerol-3-phosphate dehydrogenase (NADP), EC 1.1.1.94
   Glycerol 3-phosphate + Nicotinamide adenine dinucleotide phosphate -> Dihydroxyacetone phosphate + proton + Nicotinamide adenine dinucleotide phosphate - reduced  (cytosol)
   Genes: SPNINV200_RS10325

109. glycerol 3 phosphate oxidase, EC 1.1.3.21
   Glycerol 3-phosphate + O2 -> Dihydroxyacetone phosphate + Hydrogen peroxide  (cytosol)
   Genes: SPNINV200_RS10795

110. apolipoprotein N acyl transferase, EC 2.3.1.-
   Acetyl-CoA + Water + 2,3,4,5-Tetrahydrodipicolinate <-> N Acetyl L 2 amino 6 oxopimelate + Coenzyme A  (cytosol)
   Genes: 869216.3.40.peg

111. diacylglycerol kinase (n-C12:0), EC 2.7.1.107
   1,2-Diacyl-sn-glycerol (didodecanoyl, n-C12:0) + ATP -> ADP + proton + 1,2-didodecanoyl-sn-glycerol 3-phosphate  (cytosol)
   Genes: SPNINV200_RS04760

112. diacylglycerol kinase (n-C14:0), EC 2.7.1.107
   1,2-Diacyl-sn-glycerol (ditetradecanoyl, n-C14:0) + ATP -> ADP + proton + 1,2-ditetradecanoyl-sn-glycerol 3-phosphate  (cytosol)
   Genes: SPNINV200_RS04760

113. diacylglycerol kinase (n-C14:1), EC 2.7.1.107
   1,2-Diacyl-sn-glycerol (ditetradec-7-enoyl, n-C14:1) + ATP -> ADP + proton + 1,2-ditetradec-7-enoyl-sn-glycerol 3-phosphate  (cytosol)
   Genes: SPNINV200_RS04760

114. diacylglycerol kinase (n-C16:0), EC 2.7.1.107
   1,2-Diacyl-sn-glycerol (dihexadecanoyl, n-C16:0) + ATP -> ADP + proton + 1,2-dihexadecanoyl-sn-glycerol 3-phosphate  (cytosol)
   Genes: SPNINV200_RS04760

115. diacylglycerol kinase (n-C16:1), EC 2.7.1.107
   1,2-Diacyl-sn-glycerol (dihexadec-9-enoyl, n-C16:1) + ATP -> ADP + proton + 1,2-dihexadec-9-enoyl-sn-glycerol 3-phosphate  (cytosol)
   Genes: SPNINV200_RS04760

116. diacylglycerol kinase (n-C18:1), EC 2.7.1.107
   1,2-Diacyl-sn-glycerol (dioctadec-11-enoyl, n-C18:1) + ATP -> ADP + proton + 1,2-dioctadec-11-enoyl-sn-glycerol 3-phosphate  (cytosol)
   Genes: SPNINV200_RS04760

117. Glycerophosphodiester Phosphodiesterase (Glycerophosphocholine), EC 3.1.4.2, 3.1.4.46
   sn-Glycero-3-phosphocholine + Water -> Choline + Glycerol 3-phosphate + proton  (cytosol)
   Genes: SPNINV200_RS04890

118. Glycerophosphodiester phosphodiesterase (Glycerophosphoethanolamine), EC 3.1.4.46
   sn-Glycero-3-phosphoethanolamine + Water -> Ethanolamine + Glycerol 3-phosphate + proton  (cytosol)
   Genes: SPNINV200_RS04890

119. Glycerophosphodiester phosphodiesterase (Glycerophosphoglycerol), EC 3.1.4.46
   Glycerophosphoglycerol + Water -> Glycerol 3-phosphate + Glycerol + proton  (cytosol)
   Genes: SPNINV200_RS04890

120. anteisopentadecanoyl-Diacylglycerol kinase, EC 2.7.1.107
   1,2-Dianteisopentadecanoyl-sn-glycerol + ATP -> ADP + proton + 1,2-dianteisopentadecanoyl-sn-glycerol 3-phosphate (12-methyl-tetradecanoyl, anteiso-C15)  (cytosol)
   Genes: SPNINV200_RS04760

121. isohexadecanoyl-Diacylglycerol kinase, EC 2.7.1.107
   1,2-Diisohexadecanoyl-sn-glycerol + ATP -> ADP + proton + 1,2-diisohexadecanoyl-sn-glycerol 3-phosphate (14-methyl-pentadecanoyl, iso-C16)  (cytosol)
   Genes: SPNINV200_RS04760

122. isopentadecanoyl-Diacylglycerol kinase, EC 2.7.1.107
   1,2-Diisopentadecanoyl-sn-glycerol + ATP -> ADP + proton + 1,2-diisopentadecanoyl-sn-glycerol 3-phosphate (13-methyl-tetradecanoyl, iso-C15)  (cytosol)
   Genes: SPNINV200_RS04760

123. isotetradecanoyl-Diacylglycerol kinase, EC 2.7.1.107
   1,2-Diisotetradecanoyl-sn-glycerol + ATP -> ADP + proton + 1,2-diisotetradecanoyl-sn-glycerol 3-phosphate (12-methyl-tridecanoyl, iso-C14)  (cytosol)
   Genes: SPNINV200_RS04760

Genes: SPNINV200_RS02030, SPNINV200_RS07720, 869216.3.40.peg, SPNINV200_RS00995, SPNINV200_RS04760, SPNINV200_RS01305, SPNINV200_RS04010, SPNINV200_RS00230, SPNINV200_RS10325, SPNINV200_RS10795, SPNINV200_RS01265, SPNINV200_RS10800, SPNINV200_RS04890, SPNINV200_RS09330, SPNINV200_RS10985

Subsystem: Glycerophospholipid metabolism